One subsystem of E3M09 (sirno/niche_expansion_data), a genome-scale metabolic model of an organism or community that the file does not name: 25 reactions and 51 genes.
The model file names no subsystems; reactions are grouped by the subsystem or pathway that their identifiers have in BiGG, VMH, KEGG or MetaCyc, so a group may be only a fragment of its pathway.

- ADP [cytosol] + Phosphate [cytosol] + 4 H+ [periplasm] => ATP [cytosol] + 3 H+ [cytosol] + H2O [cytosol]. ATP synthase (four protons for one ATP) (periplasm) (EC 3.6.3.14), encoded by (SEED_fig_6666666_304732_peg_3412 and SEED_fig_6666666_304732_peg_3413 and SEED_fig_6666666_304732_peg_3414) or (SEED_fig_6666666_304732_peg_3412 and SEED_fig_6666666_304732_peg_3413 and SEED_fig_6666666_304732_peg_3414 and SEED_fig_6666666_304732_peg_3416) or (SEED_fig_6666666_304732_peg_3411 and SEED_fig_6666666_304732_peg_3412 and SEED_fig_6666666_304732_peg_3413 and SEED_fig_6666666_304732_peg_3414 and SEED_fig_6666666_304732_peg_3415 and SEED_fig_6666666_304732_peg_3416 and SEED_fig_6666666_304732_peg_3417 and SEED_fig_6666666_304732_peg_3418).
- 2 H+ [cytosol] + 0.5 O2 [cytosol] + Ubiquinol-8 [cytosol] => H2O [cytosol] + Ubiquinone-8 [cytosol] + 2 H+ [extracellular space]. Cytochrome oxidase bd (ubiquinol-8: 2 protons), encoded by SEED_fig_6666666_304732_peg_706 and SEED_fig_6666666_304732_peg_707.
- 2 H+ [cytosol] + 0.5 O2 [cytosol] + Ubiquinol-8 [cytosol] => H2O [cytosol] + Ubiquinone-8 [cytosol] + 2 H+ [periplasm]. Cytochrome oxidase bd (ubiquinol-8: 2 protons) (periplasm), encoded by SEED_fig_6666666_304732_peg_707 or (SEED_fig_6666666_304732_peg_3512 and SEED_fig_6666666_304732_peg_3513) or (SEED_fig_6666666_304732_peg_706 and SEED_fig_6666666_304732_peg_707).
- Ubiquinone-8 [cytosol] + D-Glucose [periplasm] + H2O [periplasm] => Ubiquinol-8 [cytosol] + D-Gluconate [periplasm] + H+ [periplasm]. Glucose dehydrogenase (ubiquinone-8 as acceptor) (periplasm), encoded by SEED_fig_6666666_304732_peg_2964.
- L-Lactate + Ubiquinone-8 => Pyruvate + Ubiquinol-8 in the cytosol. L-Lactate dehydrogenase (ubiquinone) (EC 1.1.2.3), encoded by SEED_fig_6666666_304732_peg_3743 or (SEED_fig_6666666_304732_peg_7 and SEED_fig_6666666_304732_peg_8 and SEED_fig_6666666_304732_peg_9).
- H+ + NADH + Ubiquinone-8 => NAD+ + Ubiquinol-8 in the cytosol. NADH dehydrogenase (ubiquinone-8 ), encoded by SEED_fig_6666666_304732_peg_2733 or SEED_fig_6666666_304732_peg_832.
- H+ + NADPH + Ubiquinone-8 => NADP+ + Ubiquinol-8 in the cytosol. NADPH Quinone Reductase (Ubiquinone-8), encoded by SEED_fig_6666666_304732_peg_360.
- NAD+ + NADPH => NADH + NADP+ in the cytosol. NAD transhydrogenase (EC 1.6.1.3), encoded by SEED_fig_6666666_304732_peg_2552 or (SEED_fig_6666666_304732_peg_503 and SEED_fig_6666666_304732_peg_504) or (SEED_fig_6666666_304732_peg_503 and SEED_fig_6666666_304732_peg_505).
- 5 H+ + 3 NADH + Nitrite => 2 H2O + 3 NAD+ + Ammonium in the cytosol. Nitrite Reductase (NADH) (EC 1.7.1.4), encoded by SEED_fig_6666666_304732_peg_2316 or SEED_fig_6666666_304732_peg_638 or (SEED_fig_6666666_304732_peg_2930 and SEED_fig_6666666_304732_peg_2931).
- H+ + NADPH + Ubiquinone => NADP+ + Ubiquinol in the cytosol. QRr, encoded by SEED_fig_6666666_304732_peg_586.
- Ubiquinone-8 + Succinate => Fumarate + Ubiquinol-8 in the cytosol. Succinate dehydrogenase (irreversible), encoded by SEED_fig_6666666_304732_peg_1557 and SEED_fig_6666666_304732_peg_1558 and SEED_fig_6666666_304732_peg_1559 and SEED_fig_6666666_304732_peg_1560.
- NADH [cytosol] + NADP+ [cytosol] + 2 H+ [extracellular space] => 2 H+ [cytosol] + NAD+ [cytosol] + NADPH [cytosol]. NAD(P) transhydrogenase (EC 1.6.1.1), encoded by SEED_fig_6666666_304732_peg_503 and SEED_fig_6666666_304732_peg_505.
- NADH [cytosol] + NADP+ [cytosol] + 2 H+ [periplasm] => 2 H+ [cytosol] + NAD+ [cytosol] + NADPH [cytosol]. NAD(P) transhydrogenase (periplasm) (EC 1.6.1.1), encoded by SEED_fig_6666666_304732_peg_503 and SEED_fig_6666666_304732_peg_505.
- H+ + NADPH + Oxidized thioredoxin => NADP+ + Reduced thioredoxin in the cytosol. Thioredoxin reductase (NADPH) (EC 1.8.1.9), encoded by SEED_fig_6666666_304732_peg_1735 or SEED_fig_6666666_304732_peg_1787 or SEED_fig_6666666_304732_peg_3615 or SEED_fig_6666666_304732_peg_3637 or (SEED_fig_6666666_304732_peg_1735 and SEED_fig_6666666_304732_peg_3615) or (SEED_fig_6666666_304732_peg_3615 and SEED_fig_6666666_304732_peg_397).
- 0.5 O2 + 2 Ferrocytochrome c C42H53FeN8O6S2 => H2O + 2 Ferricytochrome c in the cytosol. CYO1b, encoded by SEED_fig_6666666_304732_peg_645 or (SEED_fig_6666666_304732_peg_2693 and SEED_fig_6666666_304732_peg_2695 and SEED_fig_6666666_304732_peg_2696) or (SEED_fig_6666666_304732_peg_2693 and SEED_fig_6666666_304732_peg_2694 and SEED_fig_6666666_304732_peg_2695 and SEED_fig_6666666_304732_peg_2696) or (SEED_fig_6666666_304732_peg_3481 and SEED_fig_6666666_304732_peg_3482 and SEED_fig_6666666_304732_peg_3483 and SEED_fig_6666666_304732_peg_3484).
- 2 H+ [cytosol] + Ubiquinol-8 [cytosol] + 2 Ferricytochrome c [cytosol] => Ubiquinone-8 [cytosol] + 2 H+ [periplasm] + 2 Ferrocytochrome c C42H53FeN8O6S2 [cytosol]. CYO1 KT, encoded by SEED_fig_6666666_304732_peg_3873 and SEED_fig_6666666_304732_peg_3874.
- 2 H+ [cytosol] + Menaquinol 8 [cytosol] + 0.5 O2 [cytosol] => H2O [cytosol] + Menaquinone 8 [cytosol] + 2 H+ [periplasm]. Cytochrome oxidase bd (menaquinol-8: 2 protons) (periplasm), encoded by SEED_fig_6666666_304732_peg_2886 or (SEED_fig_6666666_304732_peg_706 and SEED_fig_6666666_304732_peg_707).
- L-Lactate + Menaquinone 8 => Menaquinol 8 + Pyruvate in the cytosol. L-Lactate dehydrogenase (menaquinone) (EC 1.1.2.3), encoded by SEED_fig_6666666_304732_peg_3743 or (SEED_fig_6666666_304732_peg_7 and SEED_fig_6666666_304732_peg_8 and SEED_fig_6666666_304732_peg_9).
- H+ + Menaquinone 8 + NADH => Menaquinol 8 + NAD+ in the cytosol. NADH dehydrogenase (menaquinone-8 & 0 protons), encoded by SEED_fig_6666666_304732_peg_1541 or SEED_fig_6666666_304732_peg_2733 or SEED_fig_6666666_304732_peg_832.
- 3 H+ [cytosol] + Menaquinone 8 [cytosol] + NADH [cytosol] => Menaquinol 8 [cytosol] + NAD+ [cytosol] + 2 H+ [extracellular space]. NADH dehydrogenase (menaquinone-8 & 2 protons) (EC 1.6.5.3), encoded by SEED_fig_6666666_304732_peg_2733.
- H+ + Menaquinone 8 + NADPH => Menaquinol 8 + NADP+ in the cytosol. NADPH Quinone Reductase (Menaquinone-8), encoded by SEED_fig_6666666_304732_peg_1541.
- 2-Demethylmenaquinone 8 [cytosol] + 3.8 H+ [cytosol] + NADH [cytosol] => 2-Demethylmenaquinol 8 [cytosol] + NAD+ [cytosol] + 2.8 H+ [extracellular space]. NADH dehydrogenase (demethylmenaquinone-8 & 2.8 protons) (EC 1.6.5.3), encoded by SEED_fig_6666666_304732_peg_2733.
- 2-Demethylmenaquinol 8 [cytosol] + Tetrathionate [periplasm] => 2-Demethylmenaquinone 8 [cytosol] + 2 H+ [periplasm] + 2 Thiosulfate [periplasm]. Tetrathionate Dehydrogenase Demethylmenaquinol 8 periplasm, no gene assigned.
- 2-Demethylmenaquinone 8 + H+ + NADH => 2-Demethylmenaquinol 8 + NAD+ in the cytosol. NADH dehydrogenase (demethylmenaquinone-8 & 0 protons), encoded by SEED_fig_6666666_304732_peg_2733 or SEED_fig_6666666_304732_peg_832.
- 2-Demethylmenaquinol 8 [cytosol] + H+ [extracellular space] + Trimethylamine N-oxide [extracellular space] => 2-Demethylmenaquinone 8 [cytosol] + H2O [extracellular space] + Trimethylamine [extracellular space]. Trimethylamine N-oxide reductase (demethylmenaquinol 8), no gene assigned.

Genes: SEED_fig_6666666_304732_peg_3412, SEED_fig_6666666_304732_peg_3413, SEED_fig_6666666_304732_peg_3414, SEED_fig_6666666_304732_peg_3416, SEED_fig_6666666_304732_peg_3411, SEED_fig_6666666_304732_peg_3415, SEED_fig_6666666_304732_peg_3417, SEED_fig_6666666_304732_peg_3418, SEED_fig_6666666_304732_peg_645, SEED_fig_6666666_304732_peg_2693, SEED_fig_6666666_304732_peg_2695, SEED_fig_6666666_304732_peg_2696, SEED_fig_6666666_304732_peg_2694, SEED_fig_6666666_304732_peg_3481, SEED_fig_6666666_304732_peg_3482, SEED_fig_6666666_304732_peg_3483, SEED_fig_6666666_304732_peg_3484, SEED_fig_6666666_304732_peg_3873, SEED_fig_6666666_304732_peg_3874, SEED_fig_6666666_304732_peg_706, SEED_fig_6666666_304732_peg_707, SEED_fig_6666666_304732_peg_2886, SEED_fig_6666666_304732_peg_3512, SEED_fig_6666666_304732_peg_3513, SEED_fig_6666666_304732_peg_2964, SEED_fig_6666666_304732_peg_3743, SEED_fig_6666666_304732_peg_7, SEED_fig_6666666_304732_peg_8, SEED_fig_6666666_304732_peg_9, SEED_fig_6666666_304732_peg_1541, SEED_fig_6666666_304732_peg_2733, SEED_fig_6666666_304732_peg_832, SEED_fig_6666666_304732_peg_360, SEED_fig_6666666_304732_peg_2552, SEED_fig_6666666_304732_peg_503, SEED_fig_6666666_304732_peg_504, SEED_fig_6666666_304732_peg_505, SEED_fig_6666666_304732_peg_2316, SEED_fig_6666666_304732_peg_638, SEED_fig_6666666_304732_peg_2930, SEED_fig_6666666_304732_peg_2931, SEED_fig_6666666_304732_peg_586, SEED_fig_6666666_304732_peg_1557, SEED_fig_6666666_304732_peg_1558, SEED_fig_6666666_304732_peg_1559, SEED_fig_6666666_304732_peg_1560, SEED_fig_6666666_304732_peg_1735, SEED_fig_6666666_304732_peg_1787, SEED_fig_6666666_304732_peg_3615, SEED_fig_6666666_304732_peg_3637, SEED_fig_6666666_304732_peg_397

Subsystem: Oxidative Phosphorylation